Purine synthesis in Ruminococcaceae nov ERR1022409
Subsystem of AGORA2 Ruminococcaceae nov ERR1022409, a genome-scale metabolic model of Ruminococcaceae nov ERR1022409, version 2.01. It holds 11 reactions and 11 genes.

1. adenylsuccinate lyase, EC 4.3.2.2
   N6-(1,2-Dicarboxyethyl)-AMP ⇌ AMP + Fumarate  (cytosol)
   Genes: ERR1022409.contigs.RAST.CDS.2214
   Rhea 16856; KEGG R01083; MetaNetX MNXR95493

2. adenylosuccinate lyase, EC 4.3.2.2
   (S)-2-[5-Amino-1-(5-phospho-D-ribosyl)imidazole-4-carboxamido]succinate ⇌ 5-Amino-1-(5-Phospho-D-ribosyl)imidazole-4-carboxamide + Fumarate  (cytosol)
   Genes: ERR1022409.contigs.RAST.CDS.2214
   MetaNetX MNXR95494

3. Phosphoribosylaminoimidazolecarboxamide Formyltransferase, EC 2.1.2.3
   10-Formyltetrahydrofolate + 5-Amino-1-(5-Phospho-D-ribosyl)imidazole-4-carboxamide ⇌ 5-Formamido-1-(5-phospho-D-ribosyl)imidazole-4-carboxamide + 5,6,7,8-Tetrahydrofolate  (cytosol)
   Genes: ERR1022409.contigs.RAST.CDS.2426 and ERR1022409.contigs.RAST.CDS.2426
   Rhea 22195; KEGG R04560; MetaNetX MNXR95639

4. IMP Cyclohydrolase, EC 2.1.2.3, 3.5.4.10
   Water + IMP ⇌ 5-Formamido-1-(5-phospho-D-ribosyl)imidazole-4-carboxamide  (cytosol)
   Genes: ERR1022409.contigs.RAST.CDS.2426 and ERR1022409.contigs.RAST.CDS.2426
   Rhea 18448; KEGG R01127; MetaNetX MNXR100783

5. Glutamine Phosphoribosyldiphosphate Amidotransferase, EC 2.4.2.14
   L-glutamine + Water + 5-Phospho-alpha-D-ribose 1-diphosphate → L-glutamate + Diphosphate + 5-Phospho-beta-D-ribosylamine  (cytosol)
   Genes: ERR1022409.contigs.RAST.CDS.2422 or ERR1022409.contigs.RAST.CDS.2212
   Rhea 14908; KEGG R01072; MetaNetX MNXR100287

6. phosphoribosylglycinamide synthetase, EC 6.3.4.13
   ATP + Glycine + 5-Phospho-beta-D-ribosylamine → ADP + N1-(5-Phospho-D-ribosyl)glycinamide + proton + hydrogenphosphate  (cytosol)
   Genes: ERR1022409.contigs.RAST.CDS.2428
   MetaNetX MNXR69784

7. phosphoribosylglycinamide formyltransferase, irreversible, EC 2.1.2.2
   10-Formyltetrahydrofolate + N1-(5-Phospho-D-ribosyl)glycinamide → N2-Formyl-N1-(5-phospho-D-ribosyl)glycinamide + proton + 5,6,7,8-Tetrahydrofolate  (cytosol)
   Genes: ERR1022409.contigs.RAST.CDS.2424
   MetaNetX MNXR2551

8. Phosphoribosylformylglycinamidine Synthase, EC 6.3.5.3
   ATP + N2-Formyl-N1-(5-phospho-D-ribosyl)glycinamide + L-glutamine + Water → ADP + 2-(Formamido)-N1-(5-phospho-D-ribosyl)acetamidine + L-glutamate + proton + hydrogenphosphate  (cytosol)
   Genes: ERR1022409.contigs.RAST.CDS.2972 and ERR1022409.contigs.RAST.CDS.2972 and unknown gene
   MetaNetX MNXR103165

9. phosphoribosylaminoimidazole synthase, EC 6.3.3.1
   ATP + 2-(Formamido)-N1-(5-phospho-D-ribosyl)acetamidine → ADP + 5-amino-1-(5-phospho-D-ribosyl)imidazole + 2 proton + hydrogenphosphate  (cytosol)
   Genes: ERR1022409.contigs.RAST.CDS.2423
   MetaNetX MNXR103157

10. Phosphoribosylaminoimidazole carboxylase, EC 4.1.1.21
   5-amino-1-(5-phospho-D-ribosyl)imidazole + ATP + Bicarbonate → 5-amino-1-(5-phospho-D-ribosyl)imidazole-4-carboxylate + ADP + proton + hydrogenphosphate  (cytosol)
   Genes: ERR1022409.contigs.RAST.CDS.2419 and unknown gene
   MetaNetX MNXR79878

11. phosphoribosylaminoimidazolesuccinocarboxamide synthase, EC 6.3.2.6
   5-amino-1-(5-phospho-D-ribosyl)imidazole-4-carboxylate + L-aspartate + ATP → (S)-2-[5-Amino-1-(5-phospho-D-ribosyl)imidazole-4-carboxamido]succinate + ADP + proton + hydrogenphosphate  (cytosol)
   Genes: ERR1022409.contigs.RAST.CDS.2216 or ERR1022409.contigs.RAST.CDS.2420
   MetaNetX MNXR103158

Genes: ERR1022409.contigs.RAST.CDS.2214, ERR1022409.contigs.RAST.CDS.2426, ERR1022409.contigs.RAST.CDS.2419, ERR1022409.contigs.RAST.CDS.2424, ERR1022409.contigs.RAST.CDS.2422, ERR1022409.contigs.RAST.CDS.2212, ERR1022409.contigs.RAST.CDS.2428, ERR1022409.contigs.RAST.CDS.2423, ERR1022409.contigs.RAST.CDS.2216, ERR1022409.contigs.RAST.CDS.2420, ERR1022409.contigs.RAST.CDS.2972